streptorubin B biosynthesis in an organism or community that the file does not name
Subsystem of 378_genome (pavan-kumar-s/community_modelling), a genome-scale metabolic model of an organism or community that the file does not name. It holds 47 reactions and 4 genes.

- H+ + NADH + (2E)-Dodecenoyl-[acp] -> NAD + Dodecanoyl-ACP in the cytosol. Dodecanoyl-[acyl-carrier protein]:malonyl-CoA C-acyltransferase(decarboxylating, oxoacyl- and enoyl-reducing) (EC 2.3.1.86), encoded by NODE_2_464042_465610. KEGG R04724; MetaNetX MNXR109080.
- H+ + Dodecanoyl-ACP + Malonyl-acyl-carrierprotein- -> CO2 + 3-oxotetradecanoyl-acp + ACP in the cytosol. dodecanoyl-[acyl-carrier-protein]:malonyl-[acyl-carrier-protein] C-acyltransferase (decarboxylating) (EC 2.3.1.180), encoded by NODE_2_464042_465610 or NODE_1_2522421_2521420 or NODE_2_531589_532833. KEGG R04726; MetaNetX MNXR109082.
- Acetyl-CoA + ACP <-> CoA + Acetyl-ACP in the cytosol. acetyl-CoA:[acyl-carrier-protein] S-acetyltransferase (EC 2.3.1.180), encoded by NODE_1_2522421_2521420 or NODE_2_464042_465610. KEGG R01624; MetaNetX MNXR95376.
- H+ + Malonyl-acyl-carrierprotein- + Acetyl-ACP -> CO2 + Acetoacetyl-ACP + ACP in the cytosol. Acyl-[acyl-carrier-protein]:malonyl-[acyl-carrier-protein] C-acyltransferase (decarboxylating) (EC 2.3.1.180), encoded by NODE_2_464042_465610 or NODE_1_2522421_2521420 or NODE_2_531589_532833. KEGG R04355; MetaNetX MNXR100912.
- (R)-3-Hydroxybutanoyl-[acyl-carrier protein] -> H2O + But-2-enoyl-[acyl-carrier protein] in the cytosol. (3R)-3-Hydroxybutanoyl-[acyl-carrier-protein] hydro-lyase (EC 4.2.1.59, 4.2.1.58, 4.2.1.60, 4.2.1.61), encoded by NODE_1_2237914_2239296. KEGG R04428; MetaNetX MNXR94886.
- H+ + NADH + But-2-enoyl-[acyl-carrier protein] -> NAD + Butyryl-ACP in the cytosol. Butyryl-[acyl-carrier protein]:malonyl-CoA C-acyltransferase(decarboxylating, oxoacyl- and enoyl-reducing) (EC 2.3.1.86), encoded by NODE_2_464042_465610. KEGG R04429; MetaNetX MNXR108883.
- H+ + Butyryl-ACP + Malonyl-acyl-carrierprotein- -> CO2 + 3-Oxohexanoyl-[acp] + ACP in the cytosol. butyryl-[acyl-carrier protein]:malonyl-[acyl-carrier-protein] C-acyltransferase (decarboxylating) (EC 2.3.1.180), encoded by NODE_2_464042_465610 or NODE_1_2522421_2521420 or NODE_2_531589_532833. KEGG R04952; MetaNetX MNXR109245.
- (R)-3-Hydroxyacyl-[acyl-carrier protein] <-> H2O + But-2-enoyl-[acyl-carrier protein] in the cytosol. 3-hydroxyacyl-[acyl-carrier-protein] dehydratase (n-C4:0) (EC 4.2.1.59, 4.2.1.58, 4.2.1.60, 4.2.1.61), encoded by NODE_1_2237914_2239296.
- D-3-Hydroxyhexanoyl-[acp] <-> H2O + (2E)-Hexenoyl-[acp] in the cytosol. (3R)-3-Hydroxybutanoyl-[acyl-carrier-protein] hydro-lyase (EC 4.2.1.59, 4.2.1.58, 4.2.1.60, 4.2.1.61), encoded by NODE_2_464042_465610 or NODE_1_2237914_2239296. KEGG R04954; MetaNetX MNXR94887.
- H+ + NADH + (2E)-Hexenoyl-[acp] -> NAD + Hexanoyl-ACP in the cytosol. Hexanoyl-[acyl-carrier protein]:malonyl-CoA C-acyltransferase(decarboxylating, oxoacyl- and enoyl-reducing) (EC 2.3.1.86), encoded by NODE_2_464042_465610. KEGG R04955; MetaNetX MNXR109246.
- H+ + Hexanoyl-ACP + Malonyl-acyl-carrierprotein- -> CO2 + 3-oxooctanoyl-acp + ACP in the cytosol. hexanoyl-[acyl-carrier protein]:malonyl-[acyl-carrier-protein] C-acyltransferase (decarboxylating) (EC 2.3.1.180), encoded by NODE_2_464042_465610 or NODE_1_2522421_2521420 or NODE_2_531589_532833. KEGG R04957; MetaNetX MNXR109248.
- R-3-hydroxypalmitoyl-acyl-carrierprotein- <-> H2O + (2E)-Hexadecenoyl-[acp] in the cytosol. (3R)-3-Hydroxypalmitoyl-[acyl-carrier-protein] hydro-lyase (EC 4.2.1.59, 4.2.1.58, 4.2.1.60, 4.2.1.61), encoded by NODE_2_464042_465610 or NODE_1_2237914_2239296. KEGG R04544; MetaNetX MNXR94881.
- H+ + NADH + (2E)-Hexadecenoyl-[acp] -> NAD + hexadecanoyl-acp in the cytosol. Hexadecanoyl-[acyl-carrier protein]:malonyl-CoA C-acyltransferase(decarboxylating, oxoacyl- and enoyl-reducing) (EC 2.3.1.86), encoded by NODE_2_464042_465610. KEGG R04969; MetaNetX MNXR109258.
- H+ + NADH + (2E)-Hexadecenoyl-[acp] -> NAD + Palmitoyl-ACP in the cytosol. trans hexadecenoyl-[acp] reductase (EC 1.3.1.9), no gene assigned.
- H+ + Malonyl-acyl-carrierprotein- + Palmitoyl-ACP -> CO2 + ACP + 3-Oxooctadecanoyl-[acyl-carrier protein] in the cytosol. 3-oxoacyl-[acyl-carrier-protein] synthase (n-C18:0) (EC 2.3.1.179, 2.3.1.41), encoded by NODE_2_531589_532833.
- (R)-3-Hydroxydecanoyl-[acyl-carrier protein] <-> H2O + (2E)-Decenoyl-[acp] in the cytosol. (3R)-3-Hydroxybutanoyl-[acyl-carrier-protein] hydro-lyase (EC 4.2.1.59, 4.2.1.58, 4.2.1.60, 4.2.1.61), encoded by NODE_2_464042_465610 or NODE_1_2237914_2239296. KEGG R04535; MetaNetX MNXR94876.
- H+ + NADH + (2E)-Decenoyl-[acp] -> NAD + Decanoyl-ACP in the cytosol. Decanoyl-[acyl-carrier protein]:malonyl-CoA C-acyltransferase(decarboxylating, oxoacyl- and enoyl-reducing) (EC 2.3.1.86), encoded by NODE_2_464042_465610. KEGG R04961; MetaNetX MNXR109252.
- H+ + Decanoyl-ACP + Malonyl-acyl-carrierprotein- -> CO2 + 3-oxododecanoyl-acp + ACP in the cytosol. Decanoyl-[acyl-carrier protein]:malonyl-[acyl-carrier-protein] C-acyltransferase (decarboxylating) (EC 2.3.1.180), encoded by NODE_2_464042_465610 or NODE_1_2522421_2521420 or NODE_2_531589_532833. KEGG R04963; MetaNetX MNXR109254.
- (R)-3-Hydroxyoctanoyl-[acyl-carrier protein] -> H2O + (2E)-Octenoyl-[acp] in the cytosol. (3R)-3-Hydroxybutanoyl-[acyl-carrier-protein] hydro-lyase (EC 4.2.1.59, 4.2.1.58, 4.2.1.60, 4.2.1.61), encoded by NODE_2_464042_465610 or NODE_1_2237914_2239296. KEGG R04537; MetaNetX MNXR94888.
- H+ + NADH + (2E)-Octenoyl-[acp] -> NAD + Octanoyl-ACP in the cytosol. Octanoyl-[acyl-carrier protein]:malonyl-CoA C-acyltransferase(decarboxylating, oxoacyl- and enoyl-reducing) (EC 2.3.1.86), encoded by NODE_2_464042_465610. KEGG R04958; MetaNetX MNXR109249.
- H+ + Octanoyl-ACP + Malonyl-acyl-carrierprotein- -> CO2 + 3-oxodecanoyl-acp + ACP in the cytosol. Octanoyl-[acyl-carrier protein]:malonyl-[acyl-carrier-protein] C-acyltransferase (decarboxylating) (EC 2.3.1.180), encoded by NODE_2_464042_465610 or NODE_1_2522421_2521420 or NODE_2_531589_532833. KEGG R04960; MetaNetX MNXR109251.
- HMA <-> H2O + (2E)-Tetradecenoyl-[acp] in the cytosol. (3R)-3-Hydroxypalmitoyl-[acyl-carrier-protein] hydro-lyase (EC 4.2.1.59, 4.2.1.58, 4.2.1.60, 4.2.1.61), encoded by NODE_2_464042_465610 or NODE_1_2237914_2239296. KEGG R04568; MetaNetX MNXR94879.
- H+ + NADH + (2E)-Tetradecenoyl-[acp] -> NAD + Myristoyl-ACP in the cytosol. Tetradecanoyl-[acyl-carrier protein]:malonyl-CoA C-acyltransferase(decarboxylating, oxoacyl- and enoyl-reducing) (EC 2.3.1.86), encoded by NODE_2_464042_465610. KEGG R04966; MetaNetX MNXR109255.
- H+ + Myristoyl-ACP + Malonyl-acyl-carrierprotein- -> CO2 + 3-oxohexadecanoyl-acp + ACP in the cytosol. Tetradecanoyl-[acyl-carrier protein]:malonyl-[acyl-carrier-protein] C-acyltransferase (decarboxylating) (EC 2.3.1.180), encoded by NODE_2_464042_465610 or NODE_1_2522421_2521420 or NODE_2_531589_532833. KEGG R04968; MetaNetX MNXR109257.
- H+ + NADH + trans-2,3-Dehydroacyl-[acyl-carrier protein] -> NAD + Acyl-[acyl-carrier protein] in the cytosol. acyl-[acyl-carrier-protein]:NAD+ oxidoreductase (EC 1.3.1.9), no gene assigned. KEGG R01403; MetaNetX MNXR106970.
- R-3-hydroxypalmitoyl-acyl-carrierprotein- <-> H2O + 2-Hexadecenoyl-[acyl-carrier protein] in the cytosol. (3R)-3-Hydroxypalmitoyl-[acyl-carrier protein] hydro-lyase (EC 4.2.1.59, 4.2.1.58, 4.2.1.60, 4.2.1.61), encoded by NODE_1_2237914_2239296.
- H+ + NADH + (2E)-Octadecenoyl-[acp] -> NAD + Stearoyl-[acyl-carrier protein] in the cytosol. rxn07579 (EC 1.3.1.9), no gene assigned. KEGG R07765; MetaNetX MNXR111353.
- (R)-3-hydroxy-cis-dodec-5-enoyl-[acyl-carrier protein] -> H2O + trans-3-cis-5-dodecenoyl-[acyl-carrier protein] in the cytosol. 3-hydroxyacyl-[acyl-carrier-protein] dehydratase (n-C12:1) (EC 4.2.1.59, 4.2.1.58, 4.2.1.60, 4.2.1.61), encoded by NODE_1_2237914_2239296.
- H+ + NADH + trans-3-cis-5-dodecenoyl-[acyl-carrier protein] <-> NAD + cis-dodec-5-enoyl-[acyl-carrier protein] in the cytosol. enoyl-[acyl-carrier-protein] reductase (NADH) (n-C12:1) (EC 1.3.1.9), no gene assigned.
- H+ + Malonyl-acyl-carrierprotein- + cis-dodec-5-enoyl-[acyl-carrier protein] -> CO2 + ACP + 3-oxo-cis-myristol-7-eoyl-[acyl-carrier protein] in the cytosol. 3-oxoacyl-[acyl-carrier-protein] synthase (n-C14:1) (EC 2.3.1.179, 2.3.1.41), encoded by NODE_2_531589_532833.
- (R)-3-hydroxy-cis-myristol-7-eoyl-[acyl-carrier protein] -> H2O + trans-3-cis-7-myristoleoyl-[acyl-carrier protein] in the cytosol. 3-hydroxyacyl-[acyl-carrier-protein] dehydratase (n-C14:1) (EC 4.2.1.59, 4.2.1.58, 4.2.1.60, 4.2.1.61), encoded by NODE_1_2237914_2239296.
- H+ + NADH + trans-3-cis-7-myristoleoyl-[acyl-carrier protein] <-> NAD + Tetradecenoyl-ACP in the cytosol. enoyl-[acyl-carrier-protein] reductase (NADH) (n-C14:1) (EC 1.3.1.9), no gene assigned.
- H+ + Malonyl-acyl-carrierprotein- + Tetradecenoyl-ACP -> CO2 + ACP + 3-oxo-cis-palm-9-eoyl-[acyl-carrier protein] in the cytosol. 3-oxoacyl-[acyl-carrier-protein] synthase (n-C16:1) (EC 2.3.1.179, 2.3.1.41), encoded by NODE_2_531589_532833.
- (R)-3-hydroxy-cis-palm-9-eoyl-[acyl-carrier protein] -> H2O + trans-3-cis-9-palmitoleoyl-[acyl-carrier protein] in the cytosol. 3-hydroxyacyl-[acyl-carrier-protein] dehydratase (n-C16:1) (EC 4.2.1.59, 4.2.1.58, 4.2.1.60, 4.2.1.61), encoded by NODE_1_2237914_2239296.
- H+ + NADH + trans-3-cis-9-palmitoleoyl-[acyl-carrier protein] <-> NAD + Hexadecenoyl-ACP in the cytosol. enoyl-[acyl-carrier-protein] reductase (NADH) (n-C16:1) (EC 1.3.1.9), no gene assigned.
- H+ + Malonyl-acyl-carrierprotein- + Hexadecenoyl-ACP -> CO2 + ACP + 3-oxo-cis-vacc-11-enoyl-[acyl-carrier protein] in the cytosol. 3-oxoacyl-[acyl-carrier-protein] synthase (n-C18:1) (EC 2.3.1.179, 2.3.1.41), encoded by NODE_2_531589_532833.
- R-3-Hydroxyoctadecanoyl-acyl-carrierprotein- -> H2O + trans-octadec-2-enoyl-[acyl-carrier protein] in the cytosol. 3-hydroxyacyl-[acyl-carrier-protein] dehydratase (n-C18:0) (EC 4.2.1.59, 4.2.1.58, 4.2.1.60, 4.2.1.61), encoded by NODE_1_2237914_2239296. KEGG R07764; MetaNetX MNXR94883.
- (R)-3-hydroxy-cis-vacc-11-enoyl-[acyl-carrier protein] -> H2O + trans-3-cis-11-vacceoyl-[acyl-carrier protein] in the cytosol. 3-hydroxyacyl-[acyl-carrier-protein] dehydratase (n-C18:1) (EC 4.2.1.59, 4.2.1.58, 4.2.1.60, 4.2.1.61), encoded by NODE_1_2237914_2239296.
- H+ + NADH + trans-3-cis-11-vacceoyl-[acyl-carrier protein] <-> NAD + Octadecenoyl-ACP in the cytosol. enoyl-[acyl-carrier-protein] reductase (NADH) (n-C18:1) (EC 1.3.1.9), no gene assigned.
- H+ + Malonyl-acyl-carrierprotein- + cis-dec-3-enoyl-[acyl-carrier protein] -> CO2 + ACP + 3-oxo-cis-dodec-5-enoyl-[acyl-carrier protein] in the cytosol. 3-oxoacyl-[acyl-carrier-protein] synthase (n-C12:1) (EC 2.3.1.179, 2.3.1.41), encoded by NODE_2_531589_532833.
- H+ + Acetyl-CoA + Malonyl-acyl-carrierprotein- -> CO2 + CoA + Acetoacetyl-ACP in the cytosol. beta-ketoacyl-ACP synthase (2) (EC 2.3.1.180), encoded by NODE_1_2522421_2521420. KEGG R10707; MetaNetX MNXR100913.
- 12 H+ + 8 NADPH + 4 Malonyl-acyl-carrierprotein- + Iso-C6:0 ACP -> 4 CO2 + 4 H2O + 8 NADP + 4 ACP + Iso-C14:0 ACP in the cytosol. b-ketoacyl synthetase (Iso-C14:0) (EC 2.3.1.179, 2.3.1.41), encoded by NODE_2_531589_532833.
- 12 H+ + 8 NADPH + 4 Malonyl-acyl-carrierprotein- + Iso-C7:0 ACP -> 4 CO2 + 4 H2O + 8 NADP + 4 ACP + iso-C15:0 ACP in the cytosol. b-ketoacyl synthetase (Iso-C15:0) (EC 2.3.1.179, 2.3.1.41), encoded by NODE_2_531589_532833.
- 15 H+ + 10 NADPH + 5 Malonyl-acyl-carrierprotein- + Fatty Acid (n-C5:0 ACP) -> 5 CO2 + 5 H2O + 10 NADP + 5 ACP + pentadecanoyl-ACP (n-C15:0ACP) in the cytosol. b-ketoacyl synthetase (C15:0) (EC 2.3.1.179, 2.3.1.41), encoded by NODE_2_531589_532833.
- 15 H+ + 10 NADPH + 5 Malonyl-acyl-carrierprotein- + Iso-C6:0 ACP -> 5 CO2 + 5 H2O + 10 NADP + 5 ACP + Iso-C16:0 ACP in the cytosol. b-ketoacyl synthetase (Iso-C16:0) (EC 2.3.1.179, 2.3.1.41), encoded by NODE_2_531589_532833.
- 18 H+ + 12 NADPH + 6 Malonyl-acyl-carrierprotein- + Fatty Acid (n-C5:0 ACP) -> 6 CO2 + 6 H2O + 12 NADP + 6 ACP + heptadecanoyl-ACP (n-C17:0ACP) in the cytosol. b-ketoacyl synthetase (C17:0) (EC 2.3.1.179, 2.3.1.41), encoded by NODE_2_531589_532833.
- H+ + Malonyl-acyl-carrierprotein- -> CO2 + Acetyl-ACP in the cytosol. MALONYL-ACPDECARBOX-RXN (EC 2.3.1.179, 2.3.1.41), encoded by NODE_2_531589_532833.